A KEGG organism pathway
Organism: Arcanobacterium wilhelmae (Prokaryotes > Bacteria > Actinomycetota > Arcanobacterium)
Projected from a reference pathway through KEGG orthologs, so not all of it need apply to this organism.

[Reaction sequence 1]
Step 1: alpha-D-Glucose => alpha-D-Glucose 6-phosphate. ATP + alpha-D-Glucose <=> ADP + alpha-D-Glucose 6-phosphate (R01786, EC 2.7.1.2). Catalysed by glucokinase: P8A24_07940, P8A24_08160. Alternatively: Polyphosphate + alpha-D-Glucose <=> Polyphosphate + alpha-D-Glucose 6-phosphate (R02189, EC 2.7.1.63). Catalysed by polyphosphate glucokinase: P8A24_02520, P8A24_05365.
Step 2: alpha-D-Glucose 6-phosphate <=> D-Fructose 6-phosphate (R13199, EC 5.3.1.9). Catalysed by glucose-6-phosphate isomerase: pgi (P8A24_02700).
Step 3: D-Fructose 6-phosphate => D-Fructose 1,6-bisphosphate. ATP + D-Fructose 6-phosphate <=> ADP + D-Fructose 1,6-bisphosphate (R00756, EC 2.7.1.11). Catalysed by 6-phosphofructokinase 1: P8A24_02690.
Step 4: D-Fructose 1,6-bisphosphate <=> Glycerone phosphate + D-Glyceraldehyde 3-phosphate (R01068, EC 4.1.2.13). Catalysed by fructose-bisphosphate aldolase, class II: fbaA (P8A24_07765).
Step 5: Glycerone phosphate <=> D-Glyceraldehyde 3-phosphate. D-Glyceraldehyde 3-phosphate <=> Glycerone phosphate (R01015, EC 5.3.1.1). Catalysed by triosephosphate isomerase (TIM): tpiA (P8A24_04570).
Step 6: D-Glyceraldehyde 3-phosphate <=> 3-Phospho-D-glyceroyl phosphate. D-Glyceraldehyde 3-phosphate + Orthophosphate + NAD+ <=> 3-Phospho-D-glyceroyl phosphate + NADH + H+ (R01061, EC 1.2.1.12). Catalysed by glyceraldehyde 3-phosphate dehydrogenase (phosphorylating): gap (P8A24_00285), gap (P8A24_04560).
Step 7: 3-Phospho-D-glyceroyl phosphate <=> 3-Phospho-D-glycerate. ATP + 3-Phospho-D-glycerate <=> ADP + 3-Phospho-D-glyceroyl phosphate (R01512, EC 2.7.2.3). Catalysed by phosphoglycerate kinase: P8A24_04565.
Step 8: 3-Phospho-D-glycerate <=> 2-Phospho-D-glycerate. 2-Phospho-D-glycerate <=> 3-Phospho-D-glycerate (R01518, EC 5.4.2.11). Catalysed by 2,3-bisphosphoglycerate-dependent phosphoglycerate mutase: P8A24_00970.
Step 9: 2-Phospho-D-glycerate <=> Phosphoenolpyruvate. 2-Phospho-D-glycerate <=> Phosphoenolpyruvate + H2O (R00658, EC 4.2.1.11). Catalysed by enolase 1/2/3: eno (P8A24_01640).
Step 10: Phosphoenolpyruvate => Pyruvate. ATP + Pyruvate <=> ADP + Phosphoenolpyruvate (R00200, EC 2.7.1.40). Catalysed by pyruvate kinase: pyk (P8A24_04485).

[Reaction sequence 2]
Step 1: L-Serine => O-Acetyl-L-serine. L-Serine + Acetyl-CoA <=> O-Acetyl-L-serine + CoA (R00586, EC 2.3.1.30). Catalysed by serine O-acetyltransferase: cysE (P8A24_06265).
Step 2: O-Acetyl-L-serine + Hydrogen sulfide => L-Cysteine. O-Acetyl-L-serine + Hydrogen sulfide <=> L-Cysteine + Acetate (R00897, EC 2.5.1.47). Catalysed by cysteine synthase: cysK (P8A24_06260).

[Reaction sequence 3]
Step 1: Acetyl-CoA <=> Acetyl phosphate. Acetyl-CoA + Orthophosphate <=> CoA + Acetyl phosphate (R00230, EC 2.3.1.8). Catalysed by phosphate acetyltransferase: pta (P8A24_02645).
Step 2: Acetyl phosphate <=> Acetate. ATP + Acetate <=> ADP + Acetyl phosphate (R00315, EC 2.7.2.1). Catalysed by acetate kinase: P8A24_02640.

[Reaction sequence 4 (genes listed for only part of it)]
Step 1: beta-D-Glucose 6-phosphate => D-Glucono-1,5-lactone 6-phosphate. beta-D-Glucose 6-phosphate + NADP+ <=> D-Glucono-1,5-lactone 6-phosphate + NADPH + H+ (R02736, EC 1.1.1.363, 1.1.1.49). Catalysed by glucose-6-phosphate 1-dehydrogenase: zwf (P8A24_04585). Alternatively: beta-D-Glucose 6-phosphate + NAD+ <=> D-Glucono-1,5-lactone 6-phosphate + NADH + H+ (R10907, EC 1.1.1.363). Catalysed by glucose-6-phosphate 1-dehydrogenase: zwf.
Step 2: D-Glucono-1,5-lactone 6-phosphate => 6-Phospho-D-gluconate. Reaction R02035. No gene is listed for this step.
Step 3: 6-Phospho-D-gluconate => D-Ribulose 5-phosphate. 6-Phospho-D-gluconate + NADP+ <=> D-Ribulose 5-phosphate + CO2 + NADPH + H+ (R01528, EC 1.1.1.44). Catalysed by 6-phosphogluconate dehydrogenase: gndA (P8A24_00735). Alternatively: 6-Phospho-D-gluconate + NAD+ <=> D-Ribulose 5-phosphate + CO2 + NADH + H+ (R10221, EC 1.1.1.343). Catalysed by 6-phosphogluconate dehydrogenase: gndA.
Step 4: D-Ribulose 5-phosphate <=> D-Xylulose 5-phosphate (R01529, EC 5.1.3.1). Catalysed by ribulose-phosphate 3-epimerase: rpe (P8A24_04730).
Step 5: From the product of step 3: D-Ribulose 5-phosphate <=> D-Ribose 5-phosphate. D-Ribose 5-phosphate <=> D-Ribulose 5-phosphate (R01056, EC 5.3.1.6). Catalysed by ribose 5-phosphate isomerase B: P8A24_06270.
Step 6: D-Ribose 5-phosphate + D-Xylulose 5-phosphate <=> Sedoheptulose 7-phosphate + D-Glyceraldehyde 3-phosphate. Sedoheptulose 7-phosphate + D-Glyceraldehyde 3-phosphate <=> D-Ribose 5-phosphate + D-Xylulose 5-phosphate (R01641, EC 2.2.1.1). Catalysed by transketolase: tkt (P8A24_04590).
Step 7: Sedoheptulose 7-phosphate + D-Glyceraldehyde 3-phosphate <=> D-Erythrose 4-phosphate + D-Fructose 6-phosphate. Reaction R08575. No gene is listed for this step.
Step 8: D-Erythrose 4-phosphate + D-Xylulose 5-phosphate <=> D-Fructose 6-phosphate + D-Glyceraldehyde 3-phosphate. D-Fructose 6-phosphate + D-Glyceraldehyde 3-phosphate <=> D-Erythrose 4-phosphate + D-Xylulose 5-phosphate (R01067, EC 2.2.1.1). Catalysed by transketolase: tkt.
Step 9: D-Fructose 6-phosphate <=> alpha-D-Glucose 6-phosphate. Reaction R13199 (pgi), as in step 2 of reaction sequence 1.
Step 10: alpha-D-Glucose 6-phosphate <=> beta-D-Glucose 6-phosphate (R02739, EC 5.3.1.9). Catalysed by glucose-6-phosphate isomerase: pgi.

[Reaction sequence 5 (genes listed for only part of it)]
Step 1: D-Gluconic acid => 2-Dehydro-3-deoxy-D-gluconate. Reaction R01538. No gene is listed for this step.
Step 2: 2-Dehydro-3-deoxy-D-gluconate => 2-Dehydro-3-deoxy-6-phospho-D-gluconate. ATP + 2-Dehydro-3-deoxy-D-gluconate <=> ADP + 2-Dehydro-3-deoxy-6-phospho-D-gluconate (R01541, EC 2.7.1.45). Catalysed by 2-dehydro-3-deoxygluconokinase: P8A24_02100.
Step 3: 2-Dehydro-3-deoxy-6-phospho-D-gluconate <=> D-Glyceraldehyde 3-phosphate + Pyruvate (R05605, EC 4.1.2.14). Catalysed by 2-dehydro-3-deoxyphosphogluconate aldolase / (4S)-4-hydroxy-2-oxoglutarate aldolase: eda (P8A24_02095).
Step 4: D-Glyceraldehyde 3-phosphate <=> 3-Phospho-D-glyceroyl phosphate. Reaction R01061 (gap), as in step 6 of reaction sequence 1.
Step 5: 3-Phospho-D-glyceroyl phosphate <=> 3-Phospho-D-glycerate. Reaction R01512 (P8A24_04565), as in step 7 of reaction sequence 1.

[Reaction sequence 6 (genes listed for only part of it)]
Step 1: Phosphoenolpyruvate => Oxaloacetate. Orthophosphate + Oxaloacetate <=> H2O + Phosphoenolpyruvate + CO2 (R00345, EC 4.1.1.31). Catalysed by phosphoenolpyruvate carboxylase: ppc (P8A24_06530).
Step 2: Oxaloacetate <=> (S)-Malate. Reaction R00343. No gene is listed for this step.
Step 3: (S)-Malate <=> Pyruvate + CO2. Reaction R00216. No gene is listed for this step.
Step 4: Pyruvate => Phosphoenolpyruvate. ATP + Pyruvate + Orthophosphate <=> AMP + Phosphoenolpyruvate + Diphosphate (R00206, EC 2.7.9.1). Catalysed by pyruvate, orthophosphate dikinase: ppdK (P8A24_07525).

[Further reactions]
* Acetyl-CoA => Malonyl-CoA. ATP + Acetyl-CoA + HCO3- <=> ADP + Orthophosphate + Malonyl-CoA (R00742, EC 6.4.1.2). Catalysed by acetyl-CoA/propionyl-CoA/long-chain acyl-CoA carboxylase, biotin carboxylase, biotin carboxyl carrier protein: P8A24_02730.
* Propanoyl-CoA => (S)-Methylmalonyl-CoA. ATP + Propanoyl-CoA + HCO3- <=> ADP + Orthophosphate + (S)-Methylmalonyl-CoA (R01859, EC 6.4.1.3). Catalysed by acetyl-CoA/propionyl-CoA/long-chain acyl-CoA carboxylase, biotin carboxylase, biotin carboxyl carrier protein: P8A24_02730.
* D-Erythrose 4-phosphate + Glycerone phosphate => Sedoheptulose 1,7-bisphosphate. Sedoheptulose 1,7-bisphosphate <=> Glycerone phosphate + D-Erythrose 4-phosphate (R01829, EC 4.1.2.13). Catalysed by fructose-bisphosphate aldolase, class II: fbaA.
* Glycine => L-Serine. 5,10-Methylenetetrahydrofolate + Glycine + H2O <=> Tetrahydrofolate + L-Serine (R00945, EC 2.1.2.1). Catalysed by glycine hydroxymethyltransferase: glyA (P8A24_02755).
* Glycine => Ammonia. Glycine + Tetrahydrofolate + NAD+ <=> 5,10-Methylenetetrahydrofolate + Ammonia + CO2 + NADH + H+ (R01221, EC 1.4.1.27). Catalysed by dihydrolipoyl dehydrogenase: lpdA (P8A24_05305).
* 10-Formyltetrahydrofolate => 5,10-Methenyltetrahydrofolate. 5,10-Methenyltetrahydrofolate + H2O <=> 10-Formyltetrahydrofolate + H+ (R01655, EC 3.5.4.9). Catalysed by methylenetetrahydrofolate dehydrogenase (NADP+) / methenyltetrahydrofolate cyclohydrolase: P8A24_02760.
* 5,10-Methenyltetrahydrofolate => 5,10-Methylenetetrahydrofolate. 5,10-Methylenetetrahydrofolate + NADP+ <=> 5,10-Methenyltetrahydrofolate + NADPH (R01220, EC 1.5.1.5). Catalysed by methylenetetrahydrofolate dehydrogenase (NADP+) / methenyltetrahydrofolate cyclohydrolase: P8A24_02760.
* Dihydrolipoylprotein => Lipoylprotein. Dihydrolipoylprotein + NAD+ <=> Lipoylprotein + NADH + H+ (R03815, EC 1.8.1.4). Catalysed by dihydrolipoyl dehydrogenase: lpdA.
* D-Ribose 5-phosphate <=> 5-Phospho-alpha-D-ribose 1-diphosphate. ATP + D-Ribose 5-phosphate <=> AMP + 5-Phospho-alpha-D-ribose 1-diphosphate (R01049, EC 2.7.6.1). Catalysed by ribose-phosphate pyrophosphokinase: P8A24_01530.
* Pyruvate => Acetyl-CoA. Pyruvate + CoA + NAD+ <=> Acetyl-CoA + CO2 + NADH + H+ (R00209, EC 1.2.1.104). Catalysed by pyruvate dehydrogenase E1 component: aceE (P8A24_05415); dihydrolipoyl dehydrogenase: lpdA; pyruvate dehydrogenase E2 component (dihydrolipoyllysine-residue acetyltransferase): sucB (P8A24_05310).
* 2-Oxoglutarate => Succinyl-CoA. 2-Oxoglutarate + CoA + NAD+ <=> Succinyl-CoA + CO2 + NADH + H+ (R08549, EC 1.2.1.105). Catalysed by dihydrolipoyl dehydrogenase: lpdA.
* alpha-D-Glucose 6-phosphate <=> beta-D-Fructose 6-phosphate (R02740, EC 5.3.1.9). Catalysed by glucose-6-phosphate isomerase: pgi.
* L-Serine => Ammonia + Pyruvate. L-Serine <=> Pyruvate + Ammonia (R00220, EC 4.3.1.17). Catalysed by L-serine dehydratase: P8A24_04980.

The pathway described above: Carbon metabolism - Arcanobacterium wilhelmae
KEGG pathway awl01200
Class: Pathway map

[Modules complete in this genome]
* Cysteine biosynthesis, serine => cysteine (M00021)
* Glycolysis, core module involving three-carbon compounds (M00002)
* PRPP biosynthesis, ribose-5P => PRPP (M00005)
* Glycolysis (Embden-Meyerhof pathway), glucose => pyruvate (M00001)
* Phosphate acetyltransferase-acetate kinase pathway, acetyl-CoA => acetate (M00579)
* Pyruvate oxidation, pyruvate => acetyl-CoA (M00307)
